AGORA2 Escherichia coli EC4100B: Peptide metabolism
Organism: Escherichia coli EC4100B
18 reactions and 10 genes.

reaction | equation | compartment | EC | gene rule | PMID
ALAASP1c: Hydrolysis of L-alanyl-L-aspartate | L-alanyl-L-aspartate + H2O <-> L-alanine + L-aspartate | cytosol | 3.4.11.23 | (ECOL_RS14440 or WP_001018194.1) or ECOL_RS13090 or ECOL_RS0124565 or ECOL_RS21070 or ECOL_RS15815 or ECOL_RS06165 or (WP_000133591.1 or ECOL_RS09685) or (ECOL_RS13300 or ECOL_RS06165) | -
ALAGLN1c: Hydrolysis of L-alanyl-L-glutamine | L-alanyl-L-glutamine + H2O <-> L-alanine + L-glutamine | cytosol | 3.4.11.23 | (WP_001018194.1 or ECOL_RS14440) or ECOL_RS13090 or ECOL_RS0124565 or ECOL_RS21070 or ECOL_RS15815 or ECOL_RS06165 or (ECOL_RS09685 or WP_000133591.1) or (ECOL_RS13300 or ECOL_RS06165) | -
ALAGLU1c: Hydrolysis of L-alanyl-L-glutamate | L-alanyl-L-glutamate + H2O <-> L-alanine + L-glutamate | cytosol | 3.4.11.23 | (ECOL_RS14440 or WP_001018194.1) or ECOL_RS13090 or ECOL_RS0124565 or ECOL_RS21070 or ECOL_RS15815 or ECOL_RS06165 or (WP_000133591.1 or ECOL_RS09685) or (ECOL_RS13300 or ECOL_RS06165) | -
ALAGLY1c: Hydrolysis of L-alanylglycine | L-alanylglycine + H2O <-> L-alanine + Glycine | cytosol | 3.4.11.23 | (ECOL_RS14440 or WP_001018194.1) or ECOL_RS13090 or ECOL_RS0124565 or ECOL_RS21070 or ECOL_RS15815 or ECOL_RS06165 or (ECOL_RS09685 or WP_000133591.1) or (ECOL_RS06165 or ECOL_RS13300) | -
ALAHIS1c: Hydrolysis of L-alanyl-L-histidine | L-alanyl-L-histidine + H2O <-> L-alanine + L-histidine | cytosol | 3.4.11.23 | (WP_001018194.1 or ECOL_RS14440) or ECOL_RS13090 or ECOL_RS0124565 or ECOL_RS21070 or ECOL_RS15815 or ECOL_RS06165 or (WP_000133591.1 or ECOL_RS09685) or (ECOL_RS13300 or ECOL_RS06165) | -
ALALEU1c: Hydrolysis of L-alanyl-L-leucine | L-alanyl-L-leucine + H2O <-> L-alanine + L-leucine | cytosol | 3.4.11.23 | (WP_001018194.1 or ECOL_RS14440) or ECOL_RS13090 or ECOL_RS0124565 or ECOL_RS21070 or ECOL_RS15815 or ECOL_RS06165 or (ECOL_RS09685 or WP_000133591.1) or (ECOL_RS13300 or ECOL_RS06165) | -
ALATHR1c: Hydrolysis of L-alanyl-L-threonine | L-alanyl-L-threonine + H2O <-> L-alanine + L-threonine | cytosol | 3.4.11.23 | (ECOL_RS14440 or WP_001018194.1) or ECOL_RS13090 or ECOL_RS0124565 or ECOL_RS21070 or ECOL_RS15815 or ECOL_RS06165 or (ECOL_RS09685 or WP_000133591.1) or (ECOL_RS06165 or ECOL_RS13300) | -
METALA1c: Hydrolysis of L-methionyl-L-alanine | H2O + L-methionyl-L-alanine <-> L-alanine + L-methionine | cytosol | 3.4.11.23 | (ECOL_RS14440 or WP_001018194.1) or ECOL_RS13090 or ECOL_RS0124565 or ECOL_RS21070 or ECOL_RS15815 or ECOL_RS06165 or (WP_000133591.1 or ECOL_RS09685) or (ECOL_RS06165 or ECOL_RS13300) | -
GLYMET1c: Hydrolysis of Glycyl-L-methionine | Glycyl-L-methionine + H2O <-> Glycine + L-methionine | cytosol | 3.4.11.23 | (ECOL_RS14440 or WP_001018194.1) or ECOL_RS13090 or ECOL_RS0124565 or ECOL_RS21070 or ECOL_RS15815 or ECOL_RS06165 or (ECOL_RS09685 or WP_000133591.1) or (ECOL_RS13300 or ECOL_RS06165) | -
GLYASN1c: Hydrolysis of Glycyl-L-asparagine | Glycyl-L-asparagine + H2O <-> L-asparagine + Glycine | cytosol | 3.4.11.23 | (WP_001018194.1 or ECOL_RS14440) or ECOL_RS13090 or ECOL_RS0124565 or ECOL_RS21070 or ECOL_RS15815 or ECOL_RS06165 or (WP_000133591.1 or ECOL_RS09685) or (ECOL_RS13300 or ECOL_RS06165) | -
GLYASP1c: Hydrolysis of Glycyl-L-aspartate | Glycyl-L-aspartate + H2O <-> L-aspartate + Glycine | cytosol | 3.4.11.23 | (WP_001018194.1 or ECOL_RS14440) or ECOL_RS13090 or ECOL_RS0124565 or ECOL_RS21070 or ECOL_RS15815 or ECOL_RS06165 or (ECOL_RS09685 or WP_000133591.1) or (ECOL_RS13300 or ECOL_RS06165) | -
GLYGLN1c: Hydrolysis of Glycyl-L-glutamine | Glycyl-L-glutamine + H2O <-> L-glutamine + Glycine | cytosol | 3.4.11.23 | (WP_001018194.1 or ECOL_RS14440) or ECOL_RS13090 or ECOL_RS0124565 or ECOL_RS21070 or ECOL_RS15815 or ECOL_RS06165 or (WP_000133591.1 or ECOL_RS09685) or (ECOL_RS13300 or ECOL_RS06165) | -
GLYGLU1c: Hydrolysis of Glycyl-L-glutamate | Glycyl-L-glutamate + H2O <-> L-glutamate + Glycine | cytosol | 3.4.11.23 | (ECOL_RS14440 or WP_001018194.1) or ECOL_RS13090 or ECOL_RS0124565 or ECOL_RS21070 or ECOL_RS15815 or ECOL_RS06165 or (WP_000133591.1 or ECOL_RS09685) or (ECOL_RS13300 or ECOL_RS06165) | -
GLYLEUHYDROc: Hydrolysis of Glycylleucine | Glycylleucine + H2O <-> Glycine + L-leucine | cytosol | 3.4.11.2 | (WP_001018194.1 or ECOL_RS14440) or ECOL_RS13090 or ECOL_RS0124565 or ECOL_RS21070 or ECOL_RS15815 or ECOL_RS06165 or (WP_000133591.1 or ECOL_RS09685) or (ECOL_RS06165 or ECOL_RS13300) | -
GLYPHEHYc: Hydrolysis of Glycylphenylalanine | Glycylphenylalanine + H2O <-> Glycine + L-phenylalanine | cytosol | 3.4.11.2 | (ECOL_RS14440 or WP_001018194.1) or ECOL_RS13090 or ECOL_RS0124565 or ECOL_RS21070 or ECOL_RS15815 or ECOL_RS06165 or (ECOL_RS09685 or WP_000133591.1) or (ECOL_RS13300 or ECOL_RS06165) | -
GLYPROPRO1c: Hydrolysis of Prolylglycine | Glycylproline + H2O <-> Glycine + L-proline | cytosol | 3.4.13.18 | (WP_001018194.1 or ECOL_RS14440) or ECOL_RS13090 or ECOL_RS0124565 or ECOL_RS21070 or ECOL_RS15815 or ECOL_RS06165 or (WP_000133591.1 or ECOL_RS09685) or (ECOL_RS06165 or ECOL_RS13300) | -
GLYTYR1c: Hydrolysis of Glycyl-L-tyrosine | Glycyl-L-tyrosine + H2O <-> Glycine + L-tyrosine | cytosol | 3.4.11.23 | (ECOL_RS14440 or WP_001018194.1) or ECOL_RS13090 or ECOL_RS0124565 or ECOL_RS21070 or ECOL_RS15815 or ECOL_RS06165 or (WP_000133591.1 or ECOL_RS09685) or (ECOL_RS06165 or ECOL_RS13300) | -
AMPTASEGC: Gly-Cys aminopeptidase | Gly-Cys + H2O -> L-cysteine + Glycine | cytosol | - | (WP_001018194.1 or ECOL_RS14440) or ECOL_RS13090 or ECOL_RS0124565 or ECOL_RS21070 or ECOL_RS15815 or ECOL_RS06165 or (ECOL_RS09685 or WP_000133591.1) or (ECOL_RS13300 or ECOL_RS06165) | -

Genes: ECOL_RS14440, WP_001018194.1, ECOL_RS13090, ECOL_RS0124565, ECOL_RS21070, ECOL_RS15815, ECOL_RS06165, WP_000133591.1, ECOL_RS09685, ECOL_RS13300